Gut microbiome atlas model msp_0071: Pentose phosphate pathway
Organism: Roseburia hominis (metagenomic species pangenome msp_0071)
17 reactions.
The model file names no subsystems; reactions are grouped by the subsystem or pathway that their identifiers have in BiGG, VMH, KEGG or MetaCyc, so a group may be only a fragment of its pathway.

1. ATP:D-ribose 5-phosphotransferase, EC 2.7.1.15
   ATP + D-Ribose -> ADP + ribose-5-phosphate  (cytosol)

2. ATP:D-ribose-5-phosphate pyrophosphotransferase, EC 2.7.6.1
   ATP + ribose-5-phosphate -> AMP + PRPP  (cytosol)

3. D-Ribose-5-phosphate ketol-isomerase, EC 5.3.1.6
   ribose-5-phosphate <-> D-Ribulose5-phosphate  (cytosol)

4. D-Ribulose-5-phosphate 3-epimerase, EC 5.1.3.1
   D-Ribulose5-phosphate <-> D-Xylulose5-phosphate  (cytosol)

5. D-Ribose 1,5-phosphomutase, EC 5.4.2.2, 5.4.2.7
   Ribose 1-phosphate <-> ribose-5-phosphate  (cytosol)

6. beta-D-Glucose:NAD+ 1-oxoreductase, EC 1.1.1.47
   NAD + beta-D-Glucose <-> NADH + H+ + Gluconolactone  (cytosol)

7. beta-D-Glucose:NADP+ 1-oxoreductase, EC 1.1.1.47
   NADP + beta-D-Glucose <-> NADPH + H+ + Gluconolactone  (cytosol)

8. ATP:2-dehydro-3-deoxy-D-gluconate 6-phosphotransferase, EC 2.7.1.45
   ATP + 2-keto-3-deoxygluconate -> ADP + 2-Keto-3-deoxy-6-phosphogluconate  (cytosol)

9. 2-dehydro-3-deoxy-D-gluconate-6-phosphate, EC 4.1.2.14
   2-Keto-3-deoxy-6-phosphogluconate <-> Pyruvate + Glyceraldehyde3-phosphate  (cytosol)

10. 2-Deoxy-D-ribose-5-phosphate acetaldehyde-lyase, EC 4.1.2.4
   deoxyribose-5-phosphate <-> Acetaldehyde + Glyceraldehyde3-phosphate  (cytosol)

11. Sedoheptulose-7-phosphate:D-glyceraldehyde-3-phosphate, EC 2.2.1.1
   Glyceraldehyde3-phosphate + Sedoheptulose7-phosphate -> ribose-5-phosphate + D-Xylulose5-phosphate  (cytosol)

12. Sedoheptulose-7-phosphate:D-glyceraldehyde-3-phosphate, EC 2.2.1.2
   Glyceraldehyde3-phosphate + Sedoheptulose7-phosphate <-> D-fructose-6-phosphate + D-Erythrose4-phosphate  (cytosol)

13. 6-Phospho-D-glucono-1,5-lactone lactonohydrolase, EC 3.1.1.31
   H2O + 6-phospho-D-glucono-1-5-lactone -> H+ + 6-Phospho-D-gluconate  (cytosol)

14. 6-Phospho-D-gluconate hydro-lyase, EC 4.2.1.12
   6-Phospho-D-gluconate -> H2O + 2-Keto-3-deoxy-6-phosphogluconate  (cytosol)

15. 2-Deoxy-D-ribose 1-phosphate 1,5-phosphomutase, EC 5.4.2.7
   deoxyribose-1-phosphate <-> deoxyribose-5-phosphate  (cytosol)

16. Deoxyribokinase, EC 2.7.1.15
   ADP + deoxyribose-5-phosphate <-> ATP + Thyminose  (cytosol)

17. glycerate kinase, EC 2.7.1.31
   ATP + Glycerate -> ADP + 2-Phospho-D-glycerate  (cytosol)